A KEGG organism pathway
Organism: Hymenobacter monticola (Prokaryotes > Bacteria > Bacteroidota > Hymenobacter)
Projected from a reference pathway through KEGG orthologs, so not all of it need apply to this organism.

Reaction sequence 1:
Step 1: Sedoheptulose 7-phosphate <=> D-glycero-beta-D-manno-Heptose 7-phosphate (R05645, EC 5.3.1.28). Catalysed by D-sedoheptulose 7-phosphate isomerase: lpcA (MTP16_09380).
Step 2: D-glycero-beta-D-manno-Heptose 7-phosphate => D-glycero-beta-D-manno-Heptose 1,7-bisphosphate. ATP + D-glycero-beta-D-manno-Heptose 7-phosphate <=> ADP + D-glycero-beta-D-manno-Heptose 1,7-bisphosphate (R05646, EC 2.7.1.167). Catalysed by D-glycero-beta-D-manno-heptose-7-phosphate kinase: MTP16_15485.
Step 3: D-glycero-beta-D-manno-Heptose 1,7-bisphosphate => D-glycero-beta-D-manno-Heptose 1-phosphate. D-glycero-beta-D-manno-Heptose 1,7-bisphosphate + H2O <=> D-glycero-beta-D-manno-Heptose 1-phosphate + Orthophosphate (R05647, EC 3.1.3.82). Catalysed by D-glycero-D-manno-heptose 1,7-bisphosphate phosphatase: MTP16_21920.
Step 4: D-glycero-beta-D-manno-Heptose 1-phosphate => ADP-D-glycero-beta-D-manno-heptose. ATP + D-glycero-beta-D-manno-Heptose 1-phosphate <=> Diphosphate + ADP-D-glycero-beta-D-manno-heptose (R05644, EC 2.7.7.70). Catalysed by D-glycero-beta-D-manno-heptose 1-phosphate adenylyltransferase: rfaE2 (MTP16_06535).
Step 5: ADP-D-glycero-beta-D-manno-heptose <=> ADP-L-glycero-beta-D-manno-heptose (R05176, EC 5.1.3.20). Catalysed by ADP-L-glycero-D-manno-heptose 6-epimerase: rfaD (MTP16_22170).

Reaction sequence 2:
Step 1: D-Ribulose 5-phosphate => D-Arabinose 5-phosphate. D-Arabinose 5-phosphate <=> D-Ribulose 5-phosphate (R01530, EC 5.3.1.13). Catalysed by arabinose-5-phosphate isomerase: MTP16_08175.
Step 2: D-Arabinose 5-phosphate => 3-Deoxy-D-manno-octulosonate 8-phosphate. 3-Deoxy-D-manno-octulosonate 8-phosphate + Orthophosphate <=> Phosphoenolpyruvate + D-Arabinose 5-phosphate + H2O (R03254, EC 2.5.1.55). Catalysed by 2-dehydro-3-deoxyphosphooctonate aldolase (KDO 8-P synthase): kdsA (MTP16_22725).
Step 3: 3-Deoxy-D-manno-octulosonate 8-phosphate => 3-Deoxy-D-manno-octulosonate. 3-Deoxy-D-manno-octulosonate 8-phosphate + H2O <=> 3-Deoxy-D-manno-octulosonate + Orthophosphate (R03350, EC 3.1.3.45). Catalysed by 3-deoxy-D-manno-octulosonate 8-phosphate phosphatase (KDO 8-P phosphatase): MTP16_01095.
Step 4: 3-Deoxy-D-manno-octulosonate => CMP-3-deoxy-D-manno-octulosonate. CTP + 3-Deoxy-D-manno-octulosonate <=> Diphosphate + CMP-3-deoxy-D-manno-octulosonate (R03351, EC 2.7.7.38). Catalysed by 3-deoxy-manno-octulosonate cytidylyltransferase (CMP-KDO synthetase): kdsB (MTP16_13905).

Reaction sequence 3:
Step 1: D-Glucose 1-phosphate => dTDP-glucose. dTTP + D-Glucose 1-phosphate <=> Diphosphate + dTDP-glucose (R02328, EC 2.7.7.24). Catalysed by glucose-1-phosphate thymidylyltransferase: MTP16_04520, MTP16_05315, rfbA (MTP16_05630).
Step 2: dTDP-glucose => dTDP-4-oxo-6-deoxy-D-glucose. dTDP-glucose <=> dTDP-4-oxo-6-deoxy-D-glucose + H2O (R06513, EC 4.2.1.46). Catalysed by dTDP-glucose 4,6-dehydratase: rfbB (MTP16_05640), MTP16_11895.
Step 3: dTDP-4-oxo-6-deoxy-D-glucose <=> dTDP-4-dehydro-beta-L-rhamnose (R06514, EC 5.1.3.13). Catalysed by dTDP-4-dehydrorhamnose 3,5-epimerase: rfbC (MTP16_08500).
Step 4: dTDP-4-dehydro-beta-L-rhamnose => dTDP-L-rhamnose. dTDP-L-rhamnose + NADP+ <=> dTDP-4-dehydro-beta-L-rhamnose + NADPH + H+ (R02777, EC 1.1.1.133). Catalysed by dTDP-4-dehydrorhamnose reductase: MTP16_03720, rfbD (MTP16_11020).

Reaction sequence 4:
Step 1: UDP-N-acetyl-alpha-D-glucosamine => UDP-N-acetyl-2-amino-2-deoxy-D-glucuronate. UDP-N-acetyl-alpha-D-glucosamine + 2 NAD+ + H2O <=> UDP-N-acetyl-2-amino-2-deoxy-D-glucuronate + 2 NADH + 2 H+ (R00421, EC 1.1.1.136). Catalysed by UDP-N-acetyl-D-glucosamine/UDP-N-acetyl-D-galactosamine dehydrogenase: MTP16_05650.
Step 2: UDP-N-acetyl-2-amino-2-deoxy-D-glucuronate <=> UDP-N-acetyl-D-galactosaminuronic acid (R08706, EC 5.1.3.45). Catalysed by UDP-N-acetylglucosamine/UDP-N-acetyl-alpha-D-glucosaminouronate 4-epimerase: MTP16_05635.
Step 3: From the substrate of step 1: UDP-N-acetyl-alpha-D-glucosamine <=> UDP-N-acetyl-D-galactosamine (R00418, EC 5.1.3.7). Catalysed by UDP-N-acetylglucosamine/UDP-N-acetyl-alpha-D-glucosaminouronate 4-epimerase: MTP16_05635.
Step 4: UDP-N-acetyl-D-galactosamine => UDP-N-acetyl-D-galactosaminuronic acid. UDP-N-acetyl-D-galactosamine + 2 NAD+ + H2O <=> UDP-N-acetyl-D-galactosaminuronic acid + 2 NADH + 2 H+ (R06894, EC 1.1.1.-). Catalysed by UDP-N-acetyl-D-glucosamine/UDP-N-acetyl-D-galactosamine dehydrogenase: MTP16_05650.

Reaction sequence 5:
Step 1: D-Glucose 1-phosphate => dTDP-glucose. Reaction R02328 (MTP16_04520, MTP16_05315, rfbA), as in step 1 of reaction sequence 3.
Step 2: dTDP-glucose => dTDP-4-oxo-6-deoxy-D-glucose. Reaction R06513 (rfbB, MTP16_11895), as in step 2 of reaction sequence 3.
Step 3: dTDP-4-oxo-6-deoxy-D-glucose => dTDP-4-amino-4,6-dideoxy-D-galactose. dTDP-4-amino-4,6-dideoxy-D-galactose + 2-Oxoglutarate <=> dTDP-4-oxo-6-deoxy-D-glucose + L-Glutamate (R04438, EC 2.6.1.59). Catalysed by dTDP-4-amino-4,6-dideoxygalactose transaminase: rffA (MTP16_12055).
Step 4: dTDP-4-amino-4,6-dideoxy-D-galactose => dTDP-4-acetamido-4,6-dideoxy-alpha-D-galactose. Acetyl-CoA + dTDP-4-amino-4,6-dideoxy-D-galactose <=> CoA + dTDP-4-acetamido-4,6-dideoxy-alpha-D-galactose (R10142, EC 2.3.1.210). Catalysed by dTDP-4-amino-4,6-dideoxy-D-galactose acyltransferase: MTP16_12050.

Reaction sequence 6:
Step 1: alpha-D-Galactose => alpha-D-Galactose 1-phosphate. ATP + alpha-D-Galactose <=> ADP + alpha-D-Galactose 1-phosphate (R01092, EC 2.7.1.6). Catalysed by galactokinase: galK (MTP16_13350).
Step 2: alpha-D-Galactose 1-phosphate => UDP-alpha-D-galactose. UDP-glucose + alpha-D-Galactose 1-phosphate <=> D-Glucose 1-phosphate + UDP-alpha-D-galactose (R00955, EC 2.7.7.12). Catalysed by UDPglucose--hexose-1-phosphate uridylyltransferase: MTP16_13355.

Reaction sequence 7:
Step 1: GDP-mannose => GDP-4-dehydro-6-deoxy-D-mannose. GDP-mannose <=> GDP-4-dehydro-6-deoxy-D-mannose + H2O (R00888, EC 4.2.1.47). Catalysed by GDPmannose 4,6-dehydratase: gmd (MTP16_11990).
Step 2: GDP-4-dehydro-6-deoxy-D-mannose => GDP-L-fucose. GDP-L-fucose + NADP+ <=> GDP-4-dehydro-6-deoxy-D-mannose + NADPH + H+ (R05692, EC 1.1.1.271). Catalysed by GDP-L-fucose synthase: MTP16_11970, MTP16_12005.

Reaction sequence 8 (genes listed for only part of it):
Step 1: D-Fructose 6-phosphate => D-Glucosamine 6-phosphate. L-Glutamine + D-Fructose 6-phosphate <=> L-Glutamate + D-Glucosamine 6-phosphate (R00768, EC 2.6.1.16). Catalysed by glutamine---fructose-6-phosphate transaminase (isomerizing): glmS (MTP16_06510).
Step 2: D-Glucosamine 6-phosphate => alpha-D-Glucosamine 1-phosphate. Reaction R02060. No gene is listed for this step.
Step 3: alpha-D-Glucosamine 1-phosphate => N-Acetyl-alpha-D-glucosamine 1-phosphate. Reaction R05332. No gene is listed for this step.
Step 4: N-Acetyl-alpha-D-glucosamine 1-phosphate => UDP-N-acetyl-alpha-D-glucosamine. Reaction R00416. No gene is listed for this step.
Step 5: UDP-N-acetyl-alpha-D-glucosamine => UDP-N-acetyl-3-(1-carboxyvinyl)-D-glucosamine. Phosphoenolpyruvate + UDP-N-acetyl-alpha-D-glucosamine <=> UDP-N-acetyl-3-(1-carboxyvinyl)-D-glucosamine + Orthophosphate (R00660, EC 2.5.1.7). Catalysed by UDP-N-acetylglucosamine 1-carboxyvinyltransferase: murA (MTP16_19800).
Step 6: UDP-N-acetyl-3-(1-carboxyvinyl)-D-glucosamine => UDP-N-acetylmuramate. UDP-N-acetylmuramate + NAD+ <=> UDP-N-acetyl-3-(1-carboxyvinyl)-D-glucosamine + NADH + H+ (R03191, EC 1.3.1.98). Catalysed by UDP-N-acetylmuramate dehydrogenase: murB (MTP16_13965). Alternatively: UDP-N-acetylmuramate + NADP+ <=> UDP-N-acetyl-3-(1-carboxyvinyl)-D-glucosamine + NADPH + H+ (R03192, EC 1.3.1.98). Catalysed by UDP-N-acetylmuramate dehydrogenase: murB.

Reaction sequence 9 (genes listed for only part of it):
Step 1: UDP-N-acetyl-alpha-D-glucosamine => UDP-N-acetyl-2-amino-2-deoxy-D-glucuronate. Reaction R00421 (MTP16_05650), as in step 1 of reaction sequence 4.
Step 2: UDP-N-acetyl-2-amino-2-deoxy-D-glucuronate => UDP-2-acetamido-2-deoxy-alpha-D-ribo-hex-3-uluronate. UDP-N-acetyl-2-amino-2-deoxy-D-glucuronate + NAD+ <=> UDP-2-acetamido-2-deoxy-alpha-D-ribo-hex-3-uluronate + NADH + H+ (R10140, EC 1.1.1.335). Catalysed by UDP-N-acetyl-2-amino-2-deoxyglucuronate dehydrogenase: MTP16_20420.
Step 3: UDP-2-acetamido-2-deoxy-alpha-D-ribo-hex-3-uluronate => UDP-2-acetamido-3-amino-2,3-dideoxy-alpha-D-glucuronate. UDP-2-acetamido-2-deoxy-alpha-D-ribo-hex-3-uluronate + L-Glutamate <=> UDP-2-acetamido-3-amino-2,3-dideoxy-alpha-D-glucuronate + 2-Oxoglutarate (R10141, EC 2.6.1.98). Catalysed by UDP-2-acetamido-2-deoxy-ribo-hexuluronate aminotransferase: MTP16_20410.
Step 4: UDP-2-acetamido-3-amino-2,3-dideoxy-alpha-D-glucuronate => UDP-2,3-diacetamido-2,3-dideoxy-alpha-D-glucuronate. Acetyl-CoA + UDP-2-acetamido-3-amino-2,3-dideoxy-alpha-D-glucuronate <=> CoA + UDP-2,3-diacetamido-2,3-dideoxy-alpha-D-glucuronate (R10100, EC 2.3.1.201). Catalysed by UDP-2-acetamido-3-amino-2,3-dideoxy-glucuronate N-acetyltransferase: MTP16_05655.
Step 5: UDP-2,3-diacetamido-2,3-dideoxy-alpha-D-glucuronate => UDP-2,3-diacetamido-2,3-dideoxy-alpha-D-mannuronate. Reaction R09600. No gene is listed for this step.

Reaction sequence 10 (genes listed for only part of it):
Step 1: D-Fructose 6-phosphate <=> D-Mannose 6-phosphate. Reaction R00772. No gene is listed for this step.
Step 2: D-Mannose 6-phosphate <=> D-Mannose 1-phosphate (R01818, EC 5.4.2.8). Catalysed by phosphomannomutase: glmM (MTP16_08910).
Step 3: D-Mannose 1-phosphate => GDP-mannose. GTP + D-Mannose 1-phosphate <=> Diphosphate + GDP-mannose (R00885, EC 2.7.7.13). Catalysed by mannose-1-phosphate guanylyltransferase: MTP16_08180.
Step 4: GDP-mannose => GDP-4-dehydro-6-deoxy-D-mannose. Reaction R00888 (gmd), as in step 1 of reaction sequence 7.
Step 5: GDP-4-dehydro-6-deoxy-D-mannose => GDP-4-amino-4,6-dideoxy-alpha-D-mannose. Reaction R10460. No gene is listed for this step.

Reaction sequence 11 (genes listed for only part of it):
Step 1: alpha-D-Glucose => alpha-D-Glucose 6-phosphate. Reaction R01786 or R02189. No gene is listed for this step.
Step 2: alpha-D-Glucose 6-phosphate => D-Glucose 1-phosphate. D-Glucose 1-phosphate <=> alpha-D-Glucose 6-phosphate (R00959, EC 5.4.2.2). Catalysed by phosphoglucomutase: MTP16_20980.
Step 3: D-Glucose 1-phosphate => UDP-glucose. UTP + D-Glucose 1-phosphate <=> Diphosphate + UDP-glucose (R00289, EC 2.7.7.9). Catalysed by UTP--glucose-1-phosphate uridylyltransferase: MTP16_19240.

Reaction sequence 12 (genes listed for only part of it):
Step 1: Sedoheptulose 7-phosphate <=> D-glycero-alpha-D-manno-Heptose 7-phosphate (R09769, EC 5.3.1.28). Catalysed by D-sedoheptulose 7-phosphate isomerase: lpcA.
Step 2: D-glycero-alpha-D-manno-Heptose 7-phosphate => D-glycero-alpha-D-manno-Heptose 1,7-bisphosphate. Reaction R09770. No gene is listed for this step.
Step 3: D-glycero-alpha-D-manno-Heptose 1,7-bisphosphate => D-glycero-alpha-D-manno-Heptose 1-phosphate. D-glycero-alpha-D-manno-Heptose 1,7-bisphosphate + H2O <=> D-glycero-alpha-D-manno-Heptose 1-phosphate + Orthophosphate (R09771, EC 3.1.3.83). Catalysed by D-glycero-D-manno-heptose 1,7-bisphosphate phosphatase: MTP16_21920.
Step 4: D-glycero-alpha-D-manno-Heptose 1-phosphate => GDP-D-glycero-alpha-D-manno-heptose. Reaction R09772. No gene is listed for this step.

Further reactions:
  UDP-N-acetyl-alpha-D-glucosamine => UDP-2-acetamido-2,6-dideoxy-beta-L-arabino-hexos-4-ulose. UDP-N-acetyl-alpha-D-glucosamine <=> UDP-2-acetamido-2,6-dideoxy-beta-L-arabino-hexos-4-ulose + H2O (R09697, EC 4.2.1.115). Catalysed by UDP-N-acetylglucosamine 4,6-dehydratase: pseB (MTP16_20145).
  N-Acetyl-D-mannosamine 6-phosphate => N-Acetylneuraminate 9-phosphate. N-Acetylneuraminate 9-phosphate + Orthophosphate <=> N-Acetyl-D-mannosamine 6-phosphate + Phosphoenolpyruvate + H2O (R04435, EC 2.5.1.56). Catalysed by N-acetylneuraminate synthase: MTP16_14775.
  CDP-3,6-dideoxy-D-glucose <=> CDP-3,6-dideoxy-D-mannose (R04266, EC 5.1.3.10). Catalysed by CDP-paratose 2-epimerase: MTP16_01865, MTP16_01870.
  1,6-Anhydro-N-acetyl-beta-muramate => N-Acetylmuramic acid 6-phosphate. ATP + 1,6-Anhydro-N-acetyl-beta-muramate + H2O <=> ADP + N-Acetylmuramic acid 6-phosphate (R12755, EC 2.7.1.170). Catalysed by anhydro-N-acetylmuramic acid kinase: MTP16_22250.
  N-Acetyl-D-mannosamine => N-Acetylneuraminate. N-Acetylneuraminate + Orthophosphate <=> N-Acetyl-D-mannosamine + Phosphoenolpyruvate + H2O (R01804, EC 2.5.1.56). Catalysed by N-acetylneuraminate synthase: MTP16_14775.
  UDP-glucose => UDP-glucuronate. UDP-glucose + H2O + 2 NAD+ <=> UDP-glucuronate + 2 NADH + 2 H+ (R00286, EC 1.1.1.22). Catalysed by UDPglucose 6-dehydrogenase: MTP16_11890.
  UDP-glucose <=> UDP-alpha-D-galactose (R00291, EC 5.1.3.2). Catalysed by UDP-glucose 4-epimerase: galE (MTP16_05645).
  alpha-D-Glucose 6-phosphate <=> D-Fructose 6-phosphate (R13199, EC 5.3.1.9). Catalysed by transaldolase / glucose-6-phosphate isomerase: MTP16_05035.
  D-Fructose => D-Fructose 6-phosphate. ATP + D-Fructose <=> ADP + D-Fructose 6-phosphate (R00760, EC 2.7.1.4). Catalysed by fructokinase: MTP16_14195.

The pathway described above: Biosynthesis of nucleotide sugars - Hymenobacter monticola
KEGG pathway hmt01250
Class: Pathway map

Modules complete in this genome:
  CMP-KDO biosynthesis, ribulose-5P => CMP-KDO (M00063)
  ADP-LDmanHep biosynthesis, sedoheptulose-7P => ADP-LDmanHep (M00064)
  UDP-Gal biosynthesis, Gal => UDP-Gal (M00554)
  dTDP-L-Rha biosynthesis, Glc-1P => dTDP-L-Rha (M00793)
  GDP-L-Fuc biosynthesis, GDP-Man => GDP-L-Fuc (M01016)
  UDP-GalNAcA biosynthesis, UDP-GlcNAc => UDP-GalNAcA (M01036)
  dTDP-D-Fuc4NAc biosynthesis, Glc-1P => dTDP-D-Fuc4NAc (M01025)
